A KEGG organism pathway
Organism: Formosa sp. Hel3_A1_48 (Prokaryotes > Bacteria > Bacteroidota > Formosa)
Projected from a reference pathway through KEGG orthologs, so not all of it need apply to this organism.

Genes:
  FORMA_10750: transporter [K12340]
  FORMA_13550: transporter [K12340]
  FORMA_05360: preprotein translocase subunit SecD [K12257]
  FORMA_03380: preprotein translocase subunit SecE [K03073]
  FORMA_14780: putative protein (preprotein translocase SecG subunit domain) [K03075]
  FORMA_07650: preprotein translocase subunit SecY [K03076]
  FORMA_15670: preprotein translocase subunit YajC [K03210]
  FORMA_01390: Inner membrane protein translocase component YidC, long form [K03217]
  FORMA_01550: preprotein translocase subunit SecA [K03070; EC 7.4.2.8]
  FORMA_15540: signal recognition particle-docking protein FtsY [K03110]
  FORMA_05500: signal recognition particle, subunit Ffh SRP54 [K03106; EC 3.6.5.4]
  FORMA_12060: twin-arginine translocation protein TatA [K03116]
  FORMA_06740: twin-arginine translocation protein TatA [K03116]
  FORMA_01440: preprotein translocase subunit TatC [K03118]

The pathway described above: Bacterial secretion system - Formosa sp. Hel3_A1_48
KEGG pathway foh03070
Class: Environmental Information Processing > Membrane transport

Gram-negative bacteria secrete a wide range of proteins whose functions include biogenesis of organelles, such as pilli and flagella, nutrient acquisition, virulence, and efflux of drugs and other toxins. Six distinct secretion systems have been shown to mediate protein export through the inner and outer membranes of Gram-negative bacteria. These pathways are highly conserved throughout the Gram-negative bacterial species. In Gram-positive bacteria, secreted proteins are commonly translocated across the single membrane by the Sec pathway or the two-arginine (Tat) pathway.
